One subsystem of AGORA2 Enterococcus faecalis MMH594, a genome-scale metabolic model of Enterococcus faecalis MMH594, version 2.01: 3 reactions and 8 genes.

1. Superoxide Dismutase, EC 1.15.1.1
   2 H+ + 2 superoxide → Hydrogen peroxide + O2  (cytosol)
   Genes: EFMMH594_RS07810 or WP_002387688.1

2. hydrogen peroxide reductase (thioredoxin), EC 1.11.1.7
   Hydrogen peroxide + Reduced thioredoxin → 2 H2O + Oxidized thioredoxin  (cytosol)
   Genes: WP_002379308.1 or EFMMH594_RS11400 or WP_002330914.1 or WP_002361283.1

3. Hydrogen-Peroxide:Hydrogen-Peroxide Oxidoreductase Ec:1.11.1.6
   2 Hydrogen peroxide → 2 H2O + O2  (cytosol)
   Genes: (EFMMH594_RS05055 or WP_002379460.1) or (EFMMH594_RS05055 or WP_002379460.1)

Genes: EFMMH594_RS07810, WP_002387688.1, WP_002379308.1, EFMMH594_RS11400, WP_002330914.1, WP_002361283.1, EFMMH594_RS05055, WP_002379460.1

Subsystem: ROS detoxification